Cardiolipin Biosynthesis CL(8:0/12:0/14:0/25:0) (SMP0668035)

Organism: Rattus norvegicus
Category: Metabolite Pathway / Metabolic
Propagated by homology from SMP0227060

Description:
Cardiolipin (CL) is an important component of the inner mitochondrial membrane where it constitutes about 20% of the total lipid composition. It is essential for the optimal function of numerous enzymes that are involved in mitochondrial energy metabolism (Wikipedia). Cardiolipin biosynthesis occurs mainly in the mitochondria, but there also exists an alternative synthesis route for CDP-diacylglycerol that takes place in the endoplasmic reticulum. This second route may supplement this pathway. All membrane-localized enzymes are coloured dark green in the image. First, dihydroxyacetone phosphate (or glycerone phosphate) from glycolysis is used by the cytosolic enzyme glycerol-3-phosphate dehydrogenase [NAD(+)] to synthesize sn-glycerol 3-phosphate. Second, the mitochondrial outer membrane enzyme glycerol-3-phosphate acyltransferase esterifies an acyl-group to the sn-1 position of sn-glycerol 3-phosphate to form 1-acyl-sn-glycerol 3-phosphate (lysophosphatidic acid or LPA). Third, the enzyme 1-acyl-sn-glycerol-3-phosphate acyltransferase converts LPA into phosphatidic acid (PA or 1,2-diacyl-sn-glycerol 3-phosphate) by esterifying an acyl-group to the sn-2 position of the glycerol backbone. PA is then transferred to the inner mitochondrial membrane to continue cardiolipin synthesis. Fourth, magnesium-dependent phosphatidate cytidylyltransferase catalyzes the conversion of PA into CDP-diacylglycerol. Fifth, CDP-diacylglycerol--glycerol-3-phosphate 3-phosphatidyltransferase synthesizes phosphatidylglycerophosphate (PGP). Sixth, phosphatidylglycerophosphatase and protein-tyrosine phosphatase dephosphorylates PGP to form phosphatidylglycerol (PG). Last, cardiolipin synthase catalyzes the synthesis of cardiolipin by transferring a phosphatidyl group from a second CDP-diacylglycerol to PG. It requires a divalent metal cation cofactor.

References:
PMID 15057822, PMID 22673903, PMID 15489334, PMID 15632090